SRR9219873.asm1 (Gibbons-Lab/2021_microbiome_course_data): Valine, leucine and isoleucine degradation
Organism: an organism or community that the file does not name
11 reactions and 16 genes.
The model file names no subsystems; reactions are grouped by the subsystem or pathway that their identifiers have in BiGG, VMH, KEGG or MetaCyc, so a group may be only a fragment of its pathway.

1. Methylcrotonoyl-CoA carboxylase, EC 6.4.1.4
   3-Methylbut-2-enoyl-CoA + ATP + Bicarbonate => 3-Methylglutaconyl-CoA + ADP + H+ + Phosphate  (cytosol)
   Genes: k141_109_18
   KEGG R04138; MetaNetX MNXR101411

2. Methylglutaconyl-CoA hydratase, EC 4.2.1.18
   3-Methylglutaconyl-CoA + H2O <=> Hydroxymethylglutaryl CoA  (cytosol)
   Genes: k141_116_15 or k141_46_235
   MetaNetX MNXR101513

3. MCTC_1
   3-Methylbut-2-enoyl-CoA + ATP + Bicarbonate => 3-Methylglutaconyl-CoA + ADP + Phosphate + H+  (cytosol)
   Genes: k141_86_20

4. 2-oxoisovalerate dehydrogenase (acylating; 4-methyl-2-oxopentaoate), EC 1.2.1.25
   4-Methyl-2-oxopentanoate + CoA + NAD+ <=> CO2 + Isovaleryl-CoA + NADH  (cytosol)
   Genes: (k141_101_287 and k141_101_288) or (k141_101_287 and k141_120_47) or (k141_120_47 and k141_23_124)
   Rhea 25177, 25178; KEGG R01651; MetaNetX MNXR102172

5. 2-oxoisovalerate dehydrogenase (acylating; 3-methyl-2-oxobutanoate), EC 1.2.1.25
   3-Methyl-2-oxobutanoate + CoA + NAD+ => CO2 + Isobutyryl-CoA + NADH  (cytosol)
   Genes: (k141_101_287 and k141_101_288) or (k141_101_287 and k141_120_47) or (k141_120_47 and k141_23_124)
   Rhea 13997, 13998; KEGG R01210; MetaNetX MNXR102173

6. R02661
   FAD + Isobutyryl-CoA <=> 2-Methylprop-2-enoyl-CoA + FADH2  (cytosol)
   Genes: k141_41_275

7. 2-oxoisovalerate dehydrogenase (acylating; 3-methyl-2-oxopentanoate), EC 1.2.1.25
   (S)-3-Methyl-2-oxopentanoate + CoA + NAD+ => 2-Methylbutanoyl-CoA + CO2 + NADH  (cytosol)
   Genes: (k141_101_287 and k141_101_288) or (k141_101_287 and k141_120_47) or (k141_120_47 and k141_23_124)
   Rhea 30907, 30908; MetaNetX MNXR102174

8. 2-oxoisovalerate dehydrogenase (acylating; 3-methyl-2-oxopentanoate), EC 1.3.99.3
   2-Methylbutanoyl-CoA + FAD => Trans-2-Methylbut-2-enoyl-CoA + FADH2  (cytosol)
   Genes: k141_41_275
   Rhea 43780, 43781; MetaNetX MNXR95306

9. 2 Methylprop 2 enoyl CoA  2 Methylbut 2 enoyl CoA, EC 4.2.1.17
   Trans-2-Methylbut-2-enoyl-CoA + H2O => (S)-3-Hydroxy-2-methylbutyryl-CoA  (cytosol)
   Genes: k141_101_212 or k141_116_15 or k141_46_235
   Rhea 31119, 31120; KEGG R04204; MetaNetX MNXR97894

10. 3 hydroxyacyl CoA dehydrogenase  2 Methylacetoacetyl CoA, EC 1.1.1.178, 1.1.1.35
   (S)-3-Hydroxy-2-methylbutyryl-CoA + NAD+ <=> 2-Methyl-3-acetoacetyl-CoA + H+ + NADH  (cytosol)
   Genes: k141_128_67 or k141_129_16 or k141_86_5
   Rhea 13281, 13282; KEGG R04203; MetaNetX MNXR100550

11. 2-Methylacetyl-CoA thiolase, EC 2.3.1.16, 2.3.1.9
   2-Methyl-3-acetoacetyl-CoA + CoA => Acetyl-CoA + Propanoyl-CoA  (cytosol)
   Genes: k141_116_91 or k141_70_146 or k141_86_6
   Rhea 30719, 30720; KEGG R00927; MetaNetX MNXR95195